filtered-Reactions.tbl (DriesClose/Validation-PaRMMoSaHN): L-methionine biosynthesis II (plants)
Organism: an organism or community that the file does not name
19 reactions and 5 genes.

- ATP + L-Homoserine -> H+ + ADP + O-Phospho-L-homoserine in the cytosol. ATP:L-homoserine O-phosphotransferase (EC 2.7.1.39), encoded by MAHDIM_06605.
- O-Phospho-L-homoserine + Selenocysteine -> Phosphate + Selenocystathionine in the cytosol. O-phosphorylhomoserine:selenocysteine Se-(3-amino-3-carboxypropyl)transferase (EC 2.5.1.48), encoded by MAHDIM_00730 or MAHDIM_04655 or MAHDIM_11165.
- H2O + Selenocystathionine -> Pyruvate + NH3 + Selenohomocysteine in the cytosol. Selenocystathionine L-homocysteine-lyase (deaminating) (EC 4.4.1.13, 4.4.1.6, 4.4.1.8), encoded by MAHDIM_00730 or MAHDIM_04655.
- H2O + L-Cystine <-> Pyruvate + NH3 + Thiocysteine in the cytosol. L-Cystine L-Cysteine-lyase (deaminating) (EC 4.4.1.1, 4.2.1.15), encoded by MAHDIM_00730 or MAHDIM_04655 or MAHDIM_11165.
- 5-Methyltetrahydropteroyltri-L-glutamate + Selenohomocysteine <-> Tetrahydropteroyltri-L-glutamate + Selenomethionine in the cytosol. 5-methyltetrahydropteroyltri-L-glutamate:L-selenohomocysteine Se-methyltransferase (EC 2.1.1.14), encoded by MAHDIM_07165.
- Selenocysteine + O-Acetylhomoserine <-> H+ + Acetate + Selenocystathionine in the cytosol. O-Acetylhomoserine succinate-lyase (adding cysteine) (EC 2.5.1.48), encoded by MAHDIM_00730 or MAHDIM_04655 or MAHDIM_11165.
- O-Acetyl-L-homoserine + L-Cysteine <-> H+ + Acetate + Cystathionine in the cytosol. O-Acetyl-L-homoserine succinate-lyase (adding cysteine) (EC 2.5.1.48), encoded by MAHDIM_00730 or MAHDIM_04655 or MAHDIM_11165.
- H2O + Cystathionine -> Pyruvate + NH3 + Homocysteine in the cytosol. Cystathionine L-homocysteine-lyase (deaminating) (EC 4.4.1.13, 4.4.1.6, 4.4.1.8), encoded by MAHDIM_00730 or MAHDIM_04655.
- Homocysteine + 5-Methyltetrahydropteroyltri-L-glutamate -> L-Methionine + Tetrahydropteroyltri-L-glutamate in the cytosol. 5-Methyltetrahydropteroyltri-L-glutamate:L-homocysteine S-methyltransferase (EC 2.1.1.14), encoded by MAHDIM_07165.
- H2S + O-Succinyl-L-homoserine <-> Homocysteine + Succinate in the cytosol. O4-succinyl-L-homoserine:hydrogen sulfide S-(3-amino-3-carboxypropyl)transferase (EC 2.5.1.48), encoded by MAHDIM_00730 or MAHDIM_04655 or MAHDIM_11165.
- H+ + Cystathionine + Succinate <-> L-Cysteine + O-Succinyl-L-homoserine in the cytosol. O-Succinyl-L-homoserine succinate-lyase (adding cysteine) (EC 2.5.1.48), encoded by MAHDIM_00730 or MAHDIM_04655 or MAHDIM_11165.
- H2O + L-Cysteine -> H+ + Pyruvate + NH3 + H2S in the cytosol. L-Cysteine hydrogen-sulfide-lyase (deaminating; pyruvate-forming) (EC 4.4.1.1, 4.2.1.15), encoded by MAHDIM_00730 or MAHDIM_04655 or MAHDIM_11165.
- L-Cysteine + O-Succinyl-L-homoserine <-> H+ + Succinate + (2R)-2-azaniumyl-4-{[(2R)-2-azaniumyl-2-carboxylatoethyl]sulfanyl}butanoate in the cytosol. O-Succinyl-L-homoserine succinate-lyase (adding cysteine) (EC 2.5.1.48), encoded by MAHDIM_00730 or MAHDIM_04655 or MAHDIM_11165.
- Selenocysteine + O-Succinylhomoserine <-> H+ + Succinate + Selenocystathionine in the cytosol. O4-succinyl-L-homoserine:L-selenocysteine Se-(3-amino-3-carboxypropyl)transferase (EC 2.5.1.48), encoded by MAHDIM_00730 or MAHDIM_04655 or MAHDIM_11165.
- Selenocysteine + O-Phosphorylhomoserine <-> Phosphate + H+ + Selenocystathionine in the cytosol. O-phosphorylhomoserine:selenocysteine Se-(3-amino-3-carboxypropyl)transferase (EC 2.5.1.48), encoded by MAHDIM_00730 or MAHDIM_04655 or MAHDIM_11165.
- H2O + (2R)-2-azaniumyl-4-{[(2R)-2-azaniumyl-2-carboxylatoethyl]sulfanyl}butanoate -> Pyruvate + NH3 + Homocysteine in the cytosol. L-cystathionine L-homocysteine-lyase (deaminating; pyruvate-forming) (EC 4.4.1.13, 4.4.1.6, 4.4.1.8), encoded by MAHDIM_00730 or MAHDIM_04655.
- MTTL + O-Succinyl-L-homoserine -> H+ + L-Methionine + Succinate in the cytosol. O-succinylhomoserine lyase (methanethiol) (EC 2.5.1.48), encoded by MAHDIM_00730 or MAHDIM_04655 or MAHDIM_11165.
- H2O + H+ + S-Alkyl-L-cysteine -> Pyruvate + NH3 + Alkyl thiol in the cytosol. S-Alkyl-L-cysteine alkylthiol-lyase (deaminating) (EC 4.4.1.13, 4.4.1.6, 4.4.1.8), encoded by MAHDIM_00730 or MAHDIM_04655.
- H2O + H+ + S-Aryl-L-cysteine -> Pyruvate + NH3 + RSH in the cytosol. RS-CH2-CH(NH3+)COO- thiol-lyase (deaminating) (EC 4.4.1.13, 4.4.1.6, 4.4.1.8), encoded by MAHDIM_00730 or MAHDIM_04655.

Genes: MAHDIM_00730, MAHDIM_04655, MAHDIM_11165, MAHDIM_06605, MAHDIM_07165